One subsystem of EMBL GEMs Nigerium massiliense SIT5, a genome-scale metabolic model of Nigerium massiliense SIT5: 4 reactions and 5 genes.
The model file names no subsystems; reactions are grouped by the subsystem or pathway that their identifiers have in BiGG, VMH, KEGG or MetaCyc, so a group may be only a fragment of its pathway.

1. Glutamine synthetase, EC 6.3.1.2
   ATP + L-Glutamate + Ammonium => ADP + L-Glutamine + H+ + Phosphate  (cytosol)
   Genes: WP_040162495.1

2. Glutamate synthase (NADPH), EC 1.4.1.13
   2-Oxoglutarate + L-Glutamine + H+ + Nicotinamide adenine dinucleotide phosphate - reduced => 2 L-Glutamate + Nicotinamide adenine dinucleotide phosphate  (cytosol)
   Genes: WP_040160512.1 and WP_040162569.1

3. Glutamate dehydrogenase  NAD, EC 1.4.1.4
   L-Glutamate + H2O + Nicotinamide adenine dinucleotide => 2-Oxoglutarate + H+ + Nicotinamide adenine dinucleotide - reduced + Ammonium  (cytosol)
   Genes: WP_082034580.1

4. Glutamate dehydrogenase (NADP), EC 1.4.1.4
   L-Glutamate + H2O + Nicotinamide adenine dinucleotide phosphate <=> 2-Oxoglutarate + H+ + Nicotinamide adenine dinucleotide phosphate - reduced + Ammonium  (cytosol)
   Genes: WP_040161232.1

Subsystem: Glutamate metabolism